# De Novo Triacylglycerol Biosynthesis TG(22:1(13Z)/18:3(9Z,12Z,15Z)/22:6(4Z,7Z,10Z,13Z,16Z,19Z)) (PW174175)

Organism: Rattus norvegicus
Category: Metabolic
Propagated by homology from PW024581

## Summary
A triglyceride (TG, triacylglycerol, TAG, or triacylglyceride) is an ester derived from glycerol and three fatty acids. Triglycerides are the main constituents of body fat in humans and other animals, as well as vegetable fat. They are also present in the blood to enable the bidirectional transference of adipose fat and blood glucose from the liver, and are a major component of human skin oils. (Wikipedia) De novo biosynthesis of triglycerides is also known as the phosphatidic acid pathway, and it is mainly associated with the liver and adipose tissue. All membrane-localized enzymes are coloured dark green in the image. First, dihydroxyacetone phosphate (or glycerone phosphate) from glycolysis is used by the cytosolic enzyme glycerol-3-phosphate dehydrogenase [NAD(+)] to synthesize sn-glycerol 3-phosphate. Second, the mitochondrial outer membrane enzyme glycerol-3-phosphate acyltransferase esterifies an acyl-group to the sn-1 position of sn-glycerol 3-phosphate to form 1-acyl-sn-glycerol 3-phosphate (lysophosphatidic acid or LPA). The next three steps are localized to the endoplasmic reticulum membrane. The enzyme 1-acyl-sn-glycerol-3-phosphate acyltransferase converts LPA into phosphatidic acid (1,2-diacyl-sn-glycerol 3-phosphate) by esterifying an acyl-group to the sn-2 position of the glycerol backbone. Next, magnesium-dependent phosphatidate phosphatase catalyzes the conversion of phosphatidic acid into diacylglycerol. Last, the enzyme diacylglycerol O-acyltransferase synthesizes triacylglycerol from diacylglycerol and a fatty acyl-CoA.

## Reactions among these elements
1. Dihydroxyacetone phosphate + NADH => Glycerol 3-phosphate + NAD; catalysed by Glycerol-3-phosphate dehydrogenase [NAD(+)], cytoplasmic
2. Erucoyl-CoA + Glycerol 3-phosphate => Coenzyme A + LysoPA(22:1(13Z)/0:0); catalysed by Glycerol-3-phosphate acyltransferase (Gpat2)
3. LysoPA(22:1(13Z)/0:0) + α-Linolenoyl-CoA => Coenzyme A + PA(22:1(13Z)/18:3(9Z,12Z,15Z)); catalysed by 1-Acyl-sn-glycerol-3-phosphate acyltransferase
4. PA(22:1(13Z)/18:3(9Z,12Z,15Z)) + Water => DG(22:1(13Z)/18:3(9Z,12Z,15Z)/0:0) + Phosphate; catalysed by Phosphatidate phosphatase
5. DG(22:1(13Z)/18:3(9Z,12Z,15Z)/0:0) + Docosahexaenoyl-CoA => TG(22:1(13Z)/18:3(9Z,12Z,15Z)/22:6(4Z,7Z,10Z,13Z,16Z,19Z)) + Coenzyme A; catalysed by Diacylglycerol O-acyltransferase

## Proteins
Glycerol-3-phosphate dehydrogenase [NAD(+)], cytoplasmic (Gpd1, Q5I0F4)

## Metabolites
Coenzyme A; DG(22:1(13Z)/18:3(9Z,12Z,15Z)/0:0); Dihydroxyacetone phosphate; Docosahexaenoyl-CoA; Erucoyl-CoA; Glycerol 3-phosphate; Hydrogen Ion; LysoPA(22:1(13Z)/0:0); NAD; NADH; PA(22:1(13Z)/18:3(9Z,12Z,15Z)); Phosphate; TG(22:1(13Z)/18:3(9Z,12Z,15Z)/22:6(4Z,7Z,10Z,13Z,16Z,19Z)); Water; α-Linolenoyl-CoA